One subsystem of SRR9274702.asm1 (Gibbons-Lab/2021_microbiome_course_data), a genome-scale metabolic model of an organism or community that the file does not name: 4 reactions and 2 genes.
The model file names no subsystems; reactions are grouped by the subsystem or pathway that their identifiers have in BiGG, VMH, KEGG or MetaCyc, so a group may be only a fragment of its pathway.

1. Chloramphenicol extrusion via ABC system
   ATP [cytosol] + Chloramphenicol [cytosol] + H2O [cytosol] → ADP [cytosol] + Chloramphenicol [extracellular space] + H+ [cytosol] + Phosphate [cytosol]
   Genes: k141_53_119

2. Formaldehyde extrusion  pp
   Formaldehyde [cytosol] + H+ [periplasm] → Formaldehyde [periplasm] + H+ [cytosol]
   Genes: k141_65_123

3. Indole 3 acetic acid export  periplasm
   H+ [periplasm] + Indole 3 acetate [cytosol] → H+ [cytosol] + Indole 3 acetate [periplasm]

4. Phenylethanol extrusiont via ABC system
   ATP [cytosol] + H2O [cytosol] + Phenylethyl alcohol [cytosol] → ADP [cytosol] + H+ [cytosol] + Phenylethyl alcohol [extracellular space] + Phosphate [cytosol]
   Genes: k141_53_119

Genes: k141_53_119, k141_65_123

Subsystem: Transport, solvent extrusion